One subsystem of AGORA2 Escherichia coli O26 H11 str CVM9942, a genome-scale metabolic model of Escherichia coli O26 H11 str CVM9942, version 2.01: 10 reactions and 10 genes.

1. galactonate dehydratase, EC 4.2.1.6
   D-Galactonate → 2-Dehydro-3-deoxy-D-galactonate + H2O  (cytosol)
   Genes: BC14_RS03135
   MetaNetX MNXR2500

2. 2-dehydro-3-deoxygalactonokinase, EC 2.7.1.58
   2-Dehydro-3-deoxy-D-galactonate + ATP → 2-Dehydro-3-deoxy-D-galactonate 6-phosphate + ADP + H+  (cytosol)
   Genes: BC14_RS03145
   MetaNetX MNXR33792

3. 2-dehydro-3-deoxy-6-phosphogalactonate aldolase, EC 4.1.2.21
   2-Dehydro-3-deoxy-D-galactonate 6-phosphate ⇌ Glyceraldehyde 3-phosphate + Pyruvate  (cytosol)
   Genes: BC14_RS03140
   MetaNetX MNXR55208

4. Tagatose-bisphosphate aldolase, EC 4.1.2.40
   D-Tagatose 1,6-biphosphate ⇌ Dihydroxyacetone phosphate + Glyceraldehyde 3-phosphate  (cytosol)
   Genes: BC14_RS06615
   MetaNetX MNXR51075

5. b-galactosidase, EC 3.2.1.23
   H2O + Lactose → D-Galactose + D-glucose  (cytosol)
   Genes: BC14_RS22265
   MetaNetX MNXR93705

6. Galactokinase, EC 2.7.1.6
   ATP + D-Galactose → ADP + D-galactopyranose 1-phosphate + H+  (cytosol)
   Genes: BC14_RS23745
   MetaNetX MNXR32659

7. Galactose-1-Phosphate Uridylyltransferase, EC 2.7.7.10, 2.7.7.64
   D-galactopyranose 1-phosphate + H+ + UTP ⇌ Diphosphate + UDP-D-galactose(2-)  (cytosol)
   Genes: BC14_RS23750
   Rhea 14212; KEGG R00502; MetaNetX MNXR100014

8. UDPglucose 4-Epimerase, EC 5.1.3.2
   UDPglucose ⇌ UDP-D-galactose(2-)  (cytosol)
   Genes: BC14_RS23755
   KEGG R00291; MetaNetX MNXR105057

9. UDPglucose-Hexose-1-Phosphate Uridylyltransferase, EC 2.7.7.12
   D-galactopyranose 1-phosphate + UDPglucose ⇌ D-Glucose 1-phosphate + UDP-D-galactose(2-)  (cytosol)
   KEGG R00955; MetaNetX MNXR105090

10. UTP-Glucose-1-Phosphate Uridylyltransferase, EC 2.7.7.9
   D-Glucose 1-phosphate + H+ + UTP ⇌ Diphosphate + UDPglucose  (cytosol)
   Genes: BC14_RS21745 or BC14_RS26065
   MetaNetX MNXR69105

Subsystem: Galactose metabolism